One subsystem of AGORA2 Enterococcus faecalis B1921, a genome-scale metabolic model of Enterococcus faecalis B1921, version 2.01: 4 reactions and 5 genes.

reaction | equation | compartment | EC | gene rule | PMID
Citrate Lyase | Citrate -> Acetate + Oxaloacetate | cytosol | 4.1.3.6 | SO7_RS03570 or SO7_RS03565 or SO7_RS03575 | -
Malate Dehydrogenase | L-malate + NAD+ <-> H+ + NADH + Oxaloacetate | cytosol | 1.1.1.299, 1.1.1.37 | 1157382.3.234_38.peg | -
fumarate reductase | Fumarate + Ubiquinol-8 -> Ubiquinone-8 + Succinate | cytosol | 1.3.99.1 | - | -
succinate dehydrogenase | FAD + Succinate <-> FADH2 + Fumarate | cytosol | 1.3.5.2 | SO7_RS14020 | -

Subsystem: Citric acid cycle